# Metabolic pathways - Thauera sinica (part 5 of 9)
KEGG pathway thk01100
Organism: Thauera sinica (Prokaryotes > Bacteria > Betaproteobacteria > Thauera)
Projected from a reference pathway through KEGG orthologs, so not all of it need apply to this organism.

De novo pyrimidine biosynthesis, glutamine (+ PRPP) => UMP (module M00051, partly present)
Step 3: N-Carbamoyl-L-aspartate <=> (S)-Dihydroorotate. (S)-Dihydroorotate + H2O <=> N-Carbamoyl-L-aspartate (R01993, EC 3.5.2.3). Catalysed by dihydroorotase: CCZ27_01920, CCZ27_22275.
Step 4: (S)-Dihydroorotate <=> Orotate. (S)-Dihydroorotate + Fumarate <=> Orotate + Succinate (R01867, EC 1.3.98.1). Catalysed by dihydroorotate dehydrogenase (fumarate): CCZ27_20915. Alternatively: (S)-Dihydroorotate + Quinone <=> Orotate + Hydroquinone (R01868, EC 1.3.5.2). Catalysed by dihydroorotate dehydrogenase: CCZ27_06905.
Step 5: Orotate + 5-Phospho-alpha-D-ribose 1-diphosphate <=> Orotidine 5'-phosphate. Orotidine 5'-phosphate + Diphosphate <=> Orotate + 5-Phospho-alpha-D-ribose 1-diphosphate (R01870, EC 2.4.2.10). Catalysed by orotate phosphoribosyltransferase: CCZ27_16970.
Step 6: Orotidine 5'-phosphate <=> UMP. Orotidine 5'-phosphate <=> UMP + CO2 (R00965, EC 4.1.1.23). Catalysed by orotidine-5'-phosphate decarboxylase: pyrF (CCZ27_16170).

Phenylacetate degradation, phenylaxetate => acetyl-CoA/succinyl-CoA (module M00878, partly present)
Step 1: Phenylacetic acid <=> Phenylacetyl-CoA. ATP + Phenylacetic acid + CoA <=> AMP + Diphosphate + Phenylacetyl-CoA (R02539, EC 6.2.1.30). Catalysed by phenylacetate-CoA ligase: paaF (CCZ27_17915).
Step 2: Phenylacetyl-CoA <=> 2-(1,2-Epoxy-1,2-dihydrophenyl)acetyl-CoA. Phenylacetyl-CoA + Oxygen + NADPH + H+ <=> 2-(1,2-Epoxy-1,2-dihydrophenyl)acetyl-CoA + H2O + NADP+ (R09838, EC 1.14.13.149). Catalysed by ring-1,2-phenylacetyl-CoA epoxidase subunit PaaA: CCZ27_17930; ring-1,2-phenylacetyl-CoA epoxidase subunit PaaB: CCZ27_17935; ring-1,2-phenylacetyl-CoA epoxidase subunit PaaC: paaI (CCZ27_17940); ring-1,2-phenylacetyl-CoA epoxidase subunit PaaD: paaJ (CCZ27_17945); ring-1,2-phenylacetyl-CoA epoxidase subunit PaaE: CCZ27_17950.
Step 3: 2-(1,2-Epoxy-1,2-dihydrophenyl)acetyl-CoA <=> 2-Oxepin-2(3H)-ylideneacetyl-CoA (R09837, EC 5.3.3.18). Catalysed by 2-(1,2-epoxy-1,2-dihydrophenyl)acetyl-CoA isomerase: CCZ27_01245, CCZ27_16210, CCZ27_17900.
Step 4: 2-Oxepin-2(3H)-ylideneacetyl-CoA <=> 3-Oxo-5,6-dehydrosuberyl-CoA semialdehyde. Reaction R09836. No gene is listed for this step.
Step 5: 3-Oxo-5,6-dehydrosuberyl-CoA semialdehyde <=> 3-Oxo-5,6-dehydrosuberyl-CoA. Reaction R09820. No gene is listed for this step.
Step 6: 3-Oxo-5,6-dehydrosuberyl-CoA <=> 5-Carboxy-2-pentenoyl-CoA. 3-Oxo-5,6-dehydrosuberyl-CoA + CoA <=> 5-Carboxy-2-pentenoyl-CoA + Acetyl-CoA (R09839, EC 2.3.1.223). Catalysed by 2-(1,2-epoxy-1,2-dihydrophenyl)acetyl-CoA isomerase: CCZ27_01245, CCZ27_16210, CCZ27_17900.
Step 7: 5-Carboxy-2-pentenoyl-CoA <=> (3S)-3-Hydroxyadipyl-CoA. 5-Carboxy-2-pentenoyl-CoA + H2O <=> (3S)-3-Hydroxyadipyl-CoA (R06942, EC 4.2.1.17). Catalysed by enoyl-CoA hydratase: CCZ27_00695.
Step 8: (3S)-3-Hydroxyadipyl-CoA <=> 3-Oxoadipyl-CoA. (3S)-3-Hydroxyadipyl-CoA + NAD+ <=> 3-Oxoadipyl-CoA + NADH + H+ (R06941, EC 1.1.1.157). Catalysed by 3-hydroxybutyryl-CoA dehydrogenase: CCZ27_04325, paaC (CCZ27_17905).
Step 9: 3-Oxoadipyl-CoA <=> Succinyl-CoA. Succinyl-CoA + Acetyl-CoA <=> CoA + 3-Oxoadipyl-CoA (R00829, EC 2.3.1.16). Catalysed by acetyl-CoA acyltransferase: CCZ27_16215.

Leucine degradation, leucine => acetoacetate + acetyl-CoA (module M00036, partly present)
Step 1: L-Leucine <=> 4-Methyl-2-oxopentanoate. L-Leucine + 2-Oxoglutarate <=> 4-Methyl-2-oxopentanoate + L-Glutamate (R01090, EC 2.6.1.42). Catalysed by branched-chain amino acid aminotransferase: CCZ27_13565.
Step 2: 4-Methyl-2-oxopentanoate + Enzyme N6-(lipoyl)lysine => [Dihydrolipoyllysine-residue (2-methylpropanoyl)transferase] S-(3-methylbutanoyl)dihydrolipoyllysine. Reaction R07601 then R07602. No gene is listed for this step.
Step 3: [Dihydrolipoyllysine-residue (2-methylpropanoyl)transferase] S-(3-methylbutanoyl)dihydrolipoyllysine <=> 3-Methylbutanoyl-CoA + Enzyme N6-(dihydrolipoyl)lysine. Reaction R04097. No gene is listed for this step.
Step 4: Enzyme N6-(dihydrolipoyl)lysine <=> Enzyme N6-(lipoyl)lysine. Reaction R07618 (lpdA, CCZ27_18725), as in step 6 of module M00009.
Step 5: From the product of step 3: 3-Methylbutanoyl-CoA <=> 3-Methylcrotonyl-CoA. 3-Methylbutanoyl-CoA + FAD <=> 3-Methylcrotonyl-CoA + FADH2 (R04095, EC 1.3.8.4, 1.3.8.7). Catalysed by acyl-CoA dehydrogenase: CCZ27_08845, CCZ27_08880; isovaleryl-CoA dehydrogenase: CCZ27_16665.
Step 6: 3-Methylcrotonyl-CoA <=> 3-Methylglutaconyl-CoA. ATP + 3-Methylcrotonyl-CoA + HCO3- <=> ADP + Orthophosphate + 3-Methylglutaconyl-CoA (R04138, EC 6.4.1.4). Catalysed by 3-methylcrotonyl-CoA carboxylase alpha subunit: CCZ27_16550; 3-methylcrotonyl-CoA carboxylase beta subunit: CCZ27_16565.
Step 7: 3-Methylglutaconyl-CoA <=> (S)-3-Hydroxy-3-methylglutaryl-CoA. (S)-3-Hydroxy-3-methylglutaryl-CoA <=> 3-Methylglutaconyl-CoA + H2O (R02085, EC 4.2.1.18). Catalysed by methylglutaconyl-CoA hydratase: CCZ27_16560, CCZ27_17925.
Step 8: (S)-3-Hydroxy-3-methylglutaryl-CoA <=> Acetoacetate. (S)-3-Hydroxy-3-methylglutaryl-CoA <=> Acetyl-CoA + Acetoacetate (R01360, EC 4.1.3.4). Catalysed by hydroxymethylglutaryl-CoA lyase: CCZ27_16540.

Trans-cinnamate degradation, trans-cinnamate => acetyl-CoA (module M00545, partly present)
Step 1: trans-Cinnamate <=> cis-3-(3-Carboxyethenyl)-3,5-cyclohexadiene-1,2-diol. Reaction R06783. No gene is listed for this step.
Step 2: cis-3-(3-Carboxyethenyl)-3,5-cyclohexadiene-1,2-diol <=> trans-2,3-Dihydroxycinnamate. Reaction R06785. No gene is listed for this step.
Step 3: From the substrate of step 1: trans-Cinnamate <=> trans-3-Hydroxycinnamate. Reaction R06781. No gene is listed for this step.
Step 4: trans-3-Hydroxycinnamate <=> trans-2,3-Dihydroxycinnamate. trans-3-Hydroxycinnamate + Oxygen + NADH + H+ <=> trans-2,3-Dihydroxycinnamate + H2O + NAD+ (R06787, EC 1.14.13.127). Catalysed by 3-(3-hydroxy-phenyl)propionate hydroxylase: CCZ27_14750, CCZ27_16600, CCZ27_17080.
Step 5: trans-2,3-Dihydroxycinnamate <=> 2-Hydroxy-6-ketononatrienedioate. trans-2,3-Dihydroxycinnamate + Oxygen <=> 2-Hydroxy-6-ketononatrienedioate (R06788, EC 1.13.11.16). Catalysed by 2,3-dihydroxyphenylpropionate 1,2-dioxygenase: mhpB (CCZ27_14745).
Step 6: 2-Hydroxy-6-ketononatrienedioate <=> 2-Hydroxy-2,4-pentadienoate. 2-Hydroxy-6-ketononatrienedioate + H2O <=> 2-Hydroxy-2,4-pentadienoate + Fumarate (R06789, EC 3.7.1.14). Catalysed by 2-hydroxy-6-oxonona-2,4-dienedioate hydrolase: bphD (CCZ27_00530), CCZ27_14715, CCZ27_16010.
Step 7: 2-Hydroxy-2,4-pentadienoate <=> 4-Hydroxy-2-oxopentanoate. Reaction R02601 (dmpE), as in step 5 of module M00569.
Step 8: 4-Hydroxy-2-oxopentanoate <=> Acetaldehyde. Reaction R00750 (dmpG), as in step 6 of module M00569.
Step 9: Acetaldehyde <=> Acetyl-CoA. Reaction R00228 (CCZ27_04600, CCZ27_10755), as in step 7 of module M00569.

Formaldehyde assimilation, serine pathway (module M00346, partly present)
Step 1: Glycine <=> L-Serine. 5,10-Methylenetetrahydrofolate + Glycine + H2O <=> Tetrahydrofolate + L-Serine (R00945, EC 2.1.2.1). Catalysed by glycine hydroxymethyltransferase: glyA (CCZ27_13670).
Step 2: L-Serine <=> Hydroxypyruvate. Reaction R00588. No gene is listed for this step.
Step 3: Hydroxypyruvate <=> D-Glycerate. Reaction R01388. No gene is listed for this step.
Step 4: D-Glycerate <=> 2-Phospho-D-glycerate. D-Glycerate + ATP <=> 2-Phospho-D-glycerate + ADP (R08572, EC 2.7.1.165). Catalysed by glycerate 2-kinase: CCZ27_15390.
Step 5: 2-Phospho-D-glycerate <=> Phosphoenolpyruvate. Reaction R00658 (CCZ27_05980), as in step 9 of module M00001.
Step 6: Phosphoenolpyruvate <=> Oxaloacetate. Reaction R00345 (CCZ27_02760), as in step 3 of module M00173.
Step 7: Oxaloacetate <=> (S)-Malate. Reaction R00342 (CCZ27_06420), as in step 10 of module M00009.
Step 8: (S)-Malate <=> L-Malyl-CoA. Reaction R01256. No gene is listed for this step.
Step 9: L-Malyl-CoA <=> Glyoxylate. Reaction R00473. No gene is listed for this step.
Step 10: Glyoxylate <=> Glycine. Reaction R00588. No gene is listed for this step.

Thiamine biosynthesis, prokaryotes, AIR (+ DXP/tyrosine) => TMP/TPP (module M00127, partly present)
Step 1: Sulfur-carrier protein <=> Adenylyl-[sulfur-carrier protein]. Reaction R07459. No gene is listed for this step.
Step 2: Adenylyl-[sulfur-carrier protein] <=> Thiocarboxy-[sulfur-carrier protein]. Reaction R07461. No gene is listed for this step.
Step 3: New starting compound: L-Tyrosine <=> Iminoglycine. Reaction R10246. No gene is listed for this step.
Step 4: 1-Deoxy-D-xylulose 5-phosphate + Iminoglycine + Thiocarboxy-[sulfur-carrier protein] <=> 2-[(2R,5Z)-2-Carboxy-4-methylthiazol-5(2H)-ylidene]ethyl phosphate. 1-Deoxy-D-xylulose 5-phosphate + Iminoglycine + Thiocarboxy-[sulfur-carrier protein] <=> 2-[(2R,5Z)-2-Carboxy-4-methylthiazol-5(2H)-ylidene]ethyl phosphate + Sulfur-carrier protein + 2 H2O (R10247, EC 2.8.1.10). Catalysed by thiazole synthase: CCZ27_19805.
Step 5: 2-[(2R,5Z)-2-Carboxy-4-methylthiazol-5(2H)-ylidene]ethyl phosphate <=> 2-(2-Carboxy-4-methylthiazol-5-yl)ethyl phosphate. Reaction R09977. No gene is listed for this step.
Step 6: New starting compound: Aminoimidazole ribotide <=> 4-Amino-2-methyl-5-(phosphooxymethyl)pyrimidine. Aminoimidazole ribotide + S-Adenosyl-L-methionine <=> 4-Amino-2-methyl-5-(phosphooxymethyl)pyrimidine + 5'-Deoxyadenosine + L-Methionine + Formate + CO (R03472, EC 4.1.99.17). Catalysed by phosphomethylpyrimidine synthase: CCZ27_01730.
Step 7: 4-Amino-2-methyl-5-(phosphooxymethyl)pyrimidine <=> 4-Amino-5-hydroxymethyl-2-methylpyrimidine diphosphate. ATP + 4-Amino-2-methyl-5-(phosphooxymethyl)pyrimidine <=> ADP + 4-Amino-5-hydroxymethyl-2-methylpyrimidine diphosphate (R04509, EC 2.7.4.7). Catalysed by hydroxymethylpyrimidine/phosphomethylpyrimidine kinase: thiD (CCZ27_01735), CCZ27_22335.
Step 8: 4-Amino-5-hydroxymethyl-2-methylpyrimidine diphosphate + 2-(2-Carboxy-4-methylthiazol-5-yl)ethyl phosphate <=> Thiamin monophosphate. 4-Amino-5-hydroxymethyl-2-methylpyrimidine diphosphate + 2-(2-Carboxy-4-methylthiazol-5-yl)ethyl phosphate <=> Thiamin monophosphate + Diphosphate + CO2 (R10712, EC 2.5.1.3). Catalysed by thiamine-phosphate pyrophosphorylase: CCZ27_22340.
Step 9: Thiamin monophosphate <=> Thiamin diphosphate. ATP + Thiamin monophosphate <=> ADP + Thiamin diphosphate (R00617, EC 2.7.4.16). Catalysed by thiamine-monophosphate kinase: thiL (CCZ27_16815).

Pyridoxal phosphate biosynthesis, erythrose-4P => pyridoxal-P (module M00124, partly present)
Step 1: D-Erythrose 4-phosphate <=> 4-Phospho-D-erythronate. D-Erythrose 4-phosphate + NAD+ + H2O <=> 4-Phospho-D-erythronate + NADH + H+ (R01825, EC 1.2.1.72). Catalysed by D-erythrose 4-phosphate dehydrogenase: gapA (CCZ27_06840).
Step 2: 4-Phospho-D-erythronate <=> 2-Oxo-3-hydroxy-4-phosphobutanoate. Reaction R04210. No gene is listed for this step.
Step 3: 2-Oxo-3-hydroxy-4-phosphobutanoate <=> O-Phospho-4-hydroxy-L-threonine. O-Phospho-4-hydroxy-L-threonine + 2-Oxoglutarate <=> 2-Oxo-3-hydroxy-4-phosphobutanoate + L-Glutamate (R05085, EC 2.6.1.52). Catalysed by phosphoserine aminotransferase: CCZ27_04720.
Step 4: O-Phospho-4-hydroxy-L-threonine <=> 2-Amino-3-oxo-4-phosphonooxybutyrate. O-Phospho-4-hydroxy-L-threonine + NAD+ <=> 2-Amino-3-oxo-4-phosphonooxybutyrate + NADH + H+ (R05681, EC 1.1.1.262). Catalysed by 4-hydroxythreonine-4-phosphate dehydrogenase: pdxA (CCZ27_02860).
Step 5: 2-Amino-3-oxo-4-phosphonooxybutyrate <=> 3-Amino-2-oxopropyl phosphate. 2-Amino-3-oxo-4-phosphonooxybutyrate <=> 3-Amino-2-oxopropyl phosphate + CO2 (R07406, EC 1.1.1.262). Catalysed by 4-hydroxythreonine-4-phosphate dehydrogenase: pdxA.
Step 6: 3-Amino-2-oxopropyl phosphate <=> Pyridoxine phosphate. 3-Amino-2-oxopropyl phosphate + 1-Deoxy-D-xylulose 5-phosphate <=> Pyridoxine phosphate + Orthophosphate + 2 H2O (R05838, EC 2.6.99.2). Catalysed by pyridoxine 5-phosphate synthase: CCZ27_07300.
Step 7: Pyridoxine phosphate <=> Pyridoxal phosphate. Reaction R00278. No gene is listed for this step.

ADP-LDmanHep biosynthesis, sedoheptulose-7P => ADP-LDmanHep (module M00064, partly present)
Step 1: Sedoheptulose 7-phosphate <=> D-glycero-beta-D-manno-Heptose 7-phosphate (R05645, EC 5.3.1.28). Catalysed by D-sedoheptulose 7-phosphate isomerase: CCZ27_01905.
Step 2: D-glycero-beta-D-manno-Heptose 7-phosphate <=> D-glycero-beta-D-manno-Heptose 1,7-bisphosphate. ATP + D-glycero-beta-D-manno-Heptose 7-phosphate <=> ADP + D-glycero-beta-D-manno-Heptose 1,7-bisphosphate (R05646, EC 2.7.1.167). Catalysed by D-beta-D-heptose 7-phosphate kinase / D-beta-D-heptose 1-phosphate adenosyltransferase: rfaE1 (CCZ27_22030).
Step 3: D-glycero-beta-D-manno-Heptose 1,7-bisphosphate <=> D-glycero-beta-D-manno-Heptose 1-phosphate. D-glycero-beta-D-manno-Heptose 1,7-bisphosphate + H2O <=> D-glycero-beta-D-manno-Heptose 1-phosphate + Orthophosphate (R05647, EC 3.1.3.82). Catalysed by D-glycero-D-manno-heptose 1,7-bisphosphate phosphatase: CCZ27_00680.
Step 4: D-glycero-beta-D-manno-Heptose 1-phosphate <=> ADP-D-glycero-beta-D-manno-heptose. ATP + D-glycero-beta-D-manno-Heptose 1-phosphate <=> Diphosphate + ADP-D-glycero-beta-D-manno-heptose (R05644, EC 2.7.7.70). Catalysed by D-beta-D-heptose 7-phosphate kinase / D-beta-D-heptose 1-phosphate adenosyltransferase: rfaE1; D-glycero-beta-D-manno-heptose 1-phosphate adenylyltransferase: rfaE2 (CCZ27_01465).
Step 5: ADP-D-glycero-beta-D-manno-heptose <=> ADP-L-glycero-beta-D-manno-heptose. Reaction R05176. No gene is listed for this step.

Tyrosine degradation, tyrosine => homogentisate (module M00044, partly present)
Step 1: L-Tyrosine <=> 3-(4-Hydroxyphenyl)pyruvate. Reaction R00734 (CCZ27_00830, CCZ27_04730, CCZ27_07145), as in step 3 of module M00025.
Step 2: 3-(4-Hydroxyphenyl)pyruvate <=> Homogentisate. 3-(4-Hydroxyphenyl)pyruvate + Oxygen <=> Homogentisate + CO2 (R02521, EC 1.13.11.27). Catalysed by 4-hydroxyphenylpyruvate dioxygenase: hppD (CCZ27_06665).
Step 3: Homogentisate <=> 4-Maleylacetoacetate. Reaction R02519. No gene is listed for this step.
Step 4: 4-Maleylacetoacetate <=> 4-Fumarylacetoacetate (R03181, EC 5.2.1.2). Catalysed by maleylacetoacetate isomerase: maiA (CCZ27_17035).
Step 5: 4-Fumarylacetoacetate <=> Acetoacetate + Fumarate. Acetoacetate + Fumarate <=> 4-Fumarylacetoacetate + H2O (R01364, EC 3.7.1.2). Catalysed by fumarylacetoacetate (FAA) hydrolase: CCZ27_16580, CCZ27_17040.

NAD biosynthesis, aspartate => quinolinate => NAD (module M00115, partly present)
Step 1: L-Aspartate <=> Iminoaspartate. L-Aspartate + Oxygen <=> Iminoaspartate + Hydrogen peroxide (R00481, EC 1.4.3.16). Catalysed by L-aspartate oxidase: CCZ27_07235.
Step 2: Iminoaspartate <=> Quinolinate. Reaction R04292. No gene is listed for this step.
Step 3: Quinolinate <=> Nicotinate D-ribonucleotide. Nicotinate D-ribonucleotide + Diphosphate + CO2 <=> Quinolinate + 5-Phospho-alpha-D-ribose 1-diphosphate (R03348, EC 2.4.2.19). Catalysed by nicotinate-nucleotide pyrophosphorylase (carboxylating): CCZ27_08105.
Step 4: Nicotinate D-ribonucleotide <=> Deamino-NAD+. ATP + Nicotinate D-ribonucleotide <=> Diphosphate + Deamino-NAD+ (R03005, EC 2.7.7.18). Catalysed by nicotinate-nucleotide adenylyltransferase: CCZ27_21850.
Step 5: Deamino-NAD+ <=> NAD+. ATP + Deamino-NAD+ + L-Glutamine + H2O <=> AMP + Diphosphate + NAD+ + L-Glutamate (R00257, EC 6.3.5.1). Catalysed by NAD+ synthase (glutamine-hydrolysing): CCZ27_10220.

Pantothenate biosynthesis, valine/L-aspartate => pantothenate (module M00119, partly present)
Step 1: L-Valine <=> 3-Methyl-2-oxobutanoic acid. Reaction R01214 (CCZ27_13565), as in step 5 of module M00019.
Step 2: 3-Methyl-2-oxobutanoic acid <=> 2-Dehydropantoate. 5,10-Methylenetetrahydrofolate + 3-Methyl-2-oxobutanoic acid + H2O <=> Tetrahydrofolate + 2-Dehydropantoate (R01226, EC 2.1.2.11). Catalysed by 3-methyl-2-oxobutanoate hydroxymethyltransferase: panB (CCZ27_03870), CCZ27_17965.
Step 3: 2-Dehydropantoate <=> (R)-Pantoate. (R)-Pantoate + NADP+ <=> 2-Dehydropantoate + NADPH + H+ (R02472, EC 1.1.1.169). Catalysed by 2-dehydropantoate 2-reductase: CCZ27_08275, CCZ27_21435.
Step 4: New starting compound: L-Aspartate <=> beta-Alanine. Reaction R00489. No gene is listed for this step.
Step 5: (R)-Pantoate + beta-Alanine <=> Pantothenate. ATP + (R)-Pantoate + beta-Alanine <=> AMP + Diphosphate + Pantothenate (R02473, EC 6.3.2.1). Catalysed by pantoate--beta-alanine ligase: CCZ27_03865.

Assimilatory sulfate reduction, sulfate => H2S (module M00176, partly present)
Step 1: Sulfate <=> Adenylyl sulfate. ATP + Sulfate <=> Diphosphate + Adenylyl sulfate (R00529, EC 2.7.7.4). Catalysed by bifunctional enzyme CysN/CysC: CCZ27_13990; sulfate adenylyltransferase subunit 1: CCZ27_16360; sulfate adenylyltransferase subunit 2: CCZ27_13995, CCZ27_16355.
Step 2: Adenylyl sulfate <=> 3'-Phosphoadenylyl sulfate. ATP + Adenylyl sulfate <=> ADP + 3'-Phosphoadenylyl sulfate (R00509, EC 2.7.1.25). Catalysed by bifunctional enzyme CysN/CysC: CCZ27_13990.
Step 3: 3'-Phosphoadenylyl sulfate <=> Sulfite. Thioredoxin + 3'-Phosphoadenylyl sulfate <=> Thioredoxin disulfide + Sulfite + Adenosine 3',5'-bisphosphate (R02021, EC 1.8.4.8). Catalysed by phosphoadenosine phosphosulfate reductase: CCZ27_16350.
Step 4: Sulfite <=> Hydrogen sulfide. Hydrogen sulfide + 3 NADP+ + 3 H2O <=> Sulfite + 3 NADPH + 3 H+ (R00858, EC 1.8.1.2). Catalysed by sulfite reductase (NADPH) hemoprotein beta-component: CCZ27_16340.

Purine degradation, xanthine => urea (module M00546, partly present)
Step 1: Xanthine <=> Urate. Reaction R02103 or R02107. No gene is listed for this step.
Step 2: Urate <=> 5-Hydroxyisourate. Reaction R02106 or R09514. No gene is listed for this step.
Step 3: 5-Hydroxyisourate <=> 5-Hydroxy-2-oxo-4-ureido-2,5-dihydro-1H-imidazole-5-carboxylate. 5-Hydroxyisourate + H2O <=> 5-Hydroxy-2-oxo-4-ureido-2,5-dihydro-1H-imidazole-5-carboxylate (R06601, EC 3.5.2.17). Catalysed by 5-hydroxyisourate hydrolase: uraH (CCZ27_09720).
Step 4: 5-Hydroxy-2-oxo-4-ureido-2,5-dihydro-1H-imidazole-5-carboxylate <=> (S)-Allantoin. 5-Hydroxy-2-oxo-4-ureido-2,5-dihydro-1H-imidazole-5-carboxylate <=> (S)-Allantoin + CO2 (R06604, EC 4.1.1.97). Catalysed by 2-oxo-4-hydroxy-4-carboxy-5-ureidoimidazoline decarboxylase: uraD (CCZ27_09730).
Step 5: (S)-Allantoin <=> Allantoate. (S)-Allantoin + H2O <=> Allantoate (R02425, EC 3.5.2.5). Catalysed by allantoinase: CCZ27_09735.
Step 6: Allantoate <=> Urea. Allantoate + H2O <=> (S)-Ureidoglycolate + Urea (R02422, EC 3.5.3.4). Catalysed by allantoicase: alc (CCZ27_09740), alc (CCZ27_09800).

Proline metabolism (module M00972, partly present)
Step 1: L-Ornithine <=> L-Glutamate 5-semialdehyde. L-Ornithine + 2-Oxoglutarate <=> L-Glutamate 5-semialdehyde + L-Glutamate (R00667, EC 2.6.1.13). Catalysed by ornithine--oxo-acid transaminase: rocD (CCZ27_16790).
Step 2: L-Glutamate 5-semialdehyde <=> (S)-1-Pyrroline-5-carboxylate. L-Glutamate 5-semialdehyde <=> (S)-1-Pyrroline-5-carboxylate + H2O (R03314). Non-enzymatic.
Step 3: (S)-1-Pyrroline-5-carboxylate <=> L-Proline. L-Proline + NAD+ <=> (S)-1-Pyrroline-5-carboxylate + NADH + H+ (R01248, EC 1.5.1.2). Catalysed by pyrroline-5-carboxylate reductase: CCZ27_22260. Alternatively: Reaction R01251 (CCZ27_22260), as in step 4 of module M00015.
Step 4: L-Proline <=> (S)-1-Pyrroline-5-carboxylate. Reaction R01253 (putA), as in step 1 of module M00970.

Adenine ribonucleotide degradation, AMP => Urate (module M00958, partly present)
Step 1: AMP <=> IMP. Reaction R00181. No gene is listed for this step.
Step 2: IMP <=> Inosine. IMP + H2O <=> Inosine + Orthophosphate (R01126, EC 3.1.3.5). Catalysed by 5'/3'-nucleotidase: CCZ27_04895; 5'-nucleotidase / UDP-sugar diphosphatase: CCZ27_11650.
Step 3: From the substrate of step 1: AMP <=> Adenosine. AMP + H2O <=> Adenosine + Orthophosphate (R00183, EC 3.1.3.5). Catalysed by 5'/3'-nucleotidase: CCZ27_04895; 5'-nucleotidase / UDP-sugar diphosphatase: CCZ27_11650.
Step 4: Adenosine <=> Inosine. Adenosine + H2O <=> Inosine + Ammonia (R01560, EC 3.5.4.4). Catalysed by purine-nucleoside/S-methyl-5'-thioadenosine phosphorylase / adenosine deaminase: CCZ27_04105.
Step 5: Inosine <=> Hypoxanthine. Inosine + Orthophosphate <=> Hypoxanthine + alpha-D-Ribose 1-phosphate (R01863, EC 2.4.2.1). Catalysed by purine-nucleoside/S-methyl-5'-thioadenosine phosphorylase / adenosine deaminase: CCZ27_04105; purine/pyrimidine-nucleoside phosphorylase: CCZ27_11140.
Step 6: Hypoxanthine <=> Xanthine. Reaction R01768 or R01769. No gene is listed for this step.
Step 7: Xanthine <=> Urate. Reaction R02103 or R02107. No gene is listed for this step.

CMP-KDO biosynthesis, ribulose-5P => CMP-KDO (module M00063, partly present)
Step 1: D-Ribulose 5-phosphate <=> D-Arabinose 5-phosphate. D-Arabinose 5-phosphate <=> D-Ribulose 5-phosphate (R01530, EC 5.3.1.13). Catalysed by arabinose-5-phosphate isomerase: CCZ27_00710.
Step 2: D-Arabinose 5-phosphate <=> 3-Deoxy-D-manno-octulosonate 8-phosphate. 3-Deoxy-D-manno-octulosonate 8-phosphate + Orthophosphate <=> Phosphoenolpyruvate + D-Arabinose 5-phosphate + H2O (R03254, EC 2.5.1.55). Catalysed by 2-dehydro-3-deoxyphosphooctonate aldolase (KDO 8-P synthase): CCZ27_05975.
Step 3: 3-Deoxy-D-manno-octulosonate 8-phosphate <=> 3-Deoxy-D-manno-octulosonate. Reaction R03350. No gene is listed for this step.
Step 4: 3-Deoxy-D-manno-octulosonate <=> CMP-3-deoxy-D-manno-octulosonate. CTP + 3-Deoxy-D-manno-octulosonate <=> Diphosphate + CMP-3-deoxy-D-manno-octulosonate (R03351, EC 2.7.7.38). Catalysed by 3-deoxy-manno-octulosonate cytidylyltransferase (CMP-KDO synthetase): CCZ27_12090.

C1-unit interconversion, prokaryotes (module M00140, partly present)
Step 1: Tetrahydrofolate <=> 5,10-Methylenetetrahydrofolate. Reaction R00945 (glyA), as in step 1 of module M00346.
Step 2: 5,10-Methylenetetrahydrofolate <=> 5,10-Methenyltetrahydrofolate. 5,10-Methylenetetrahydrofolate + NADP+ <=> 5,10-Methenyltetrahydrofolate + NADPH (R01220, EC 1.5.1.5). Catalysed by methylenetetrahydrofolate dehydrogenase (NADP+) / methenyltetrahydrofolate cyclohydrolase: CCZ27_11985.
Step 3: 5,10-Methenyltetrahydrofolate <=> 10-Formyltetrahydrofolate. 5,10-Methenyltetrahydrofolate + H2O <=> 10-Formyltetrahydrofolate + H+ (R01655, EC 3.5.4.9). Catalysed by methylenetetrahydrofolate dehydrogenase (NADP+) / methenyltetrahydrofolate cyclohydrolase: CCZ27_11985.
Step 4: 10-Formyltetrahydrofolate <=> Tetrahydrofolate. Reaction R00943. No gene is listed for this step.

Isoleucine biosynthesis, pyruvate => 2-oxobutanoate (module M00535, partly present)
Step 1: Pyruvate <=> (R)-2-Methylmalate. Reaction R07399. No gene is listed for this step.
Step 2: (R)-2-Methylmalate <=> 2-Methylmaleate. (R)-2-Methylmalate <=> 2-Methylmaleate + H2O (R03896, EC 4.2.1.35). Catalysed by 3-isopropylmalate/(R)-2-methylmalate dehydratase large subunit: leuC; 3-isopropylmalate/(R)-2-methylmalate dehydratase small subunit: leuD.
Step 3: 2-Methylmaleate <=> D-erythro-3-Methylmalate. 2-Methylmaleate + H2O <=> D-erythro-3-Methylmalate (R03898, EC 4.2.1.35). Catalysed by 3-isopropylmalate/(R)-2-methylmalate dehydratase large subunit: leuC; 3-isopropylmalate/(R)-2-methylmalate dehydratase small subunit: leuD.
Step 4: D-erythro-3-Methylmalate <=> 2-Oxobutanoate. 2-Oxobutanoate + CO2 + NADH + H+ <=> D-erythro-3-Methylmalate + NAD+ (R00994, EC 1.1.1.85). Catalysed by 3-isopropylmalate dehydrogenase: leuB.

Guanine ribonucleotide degradation, GMP => Urate (module M00959, partly present)
Step 1: GMP <=> Guanosine. GMP + H2O <=> Guanosine + Orthophosphate (R01227, EC 3.1.3.5). Catalysed by 5'/3'-nucleotidase: CCZ27_04895; 5'-nucleotidase / UDP-sugar diphosphatase: CCZ27_11650.
Step 2: Guanosine <=> Guanine. Guanosine + Orthophosphate <=> Guanine + alpha-D-Ribose 1-phosphate (R02147, EC 2.4.2.1). Catalysed by purine-nucleoside/S-methyl-5'-thioadenosine phosphorylase / adenosine deaminase: CCZ27_04105; purine/pyrimidine-nucleoside phosphorylase: CCZ27_11140.
Step 3: Guanine <=> Xanthine. Guanine + H2O <=> Xanthine + Ammonia (R01676, EC 3.5.4.3). Catalysed by guanine deaminase: guaD (CCZ27_06895).
Step 4: Xanthine <=> Urate. Reaction R02103 or R02107. No gene is listed for this step.

Thiamine salvage pathway, HMP/HET => TMP (module M00899, partly present)
Step 1: 5-(2-Hydroxyethyl)-4-methylthiazole <=> 4-Methyl-5-(2-phosphooxyethyl)thiazole. Reaction R04448. No gene is listed for this step.
Step 2: New starting compound: 4-Amino-5-hydroxymethyl-2-methylpyrimidine <=> 4-Amino-2-methyl-5-(phosphooxymethyl)pyrimidine. ATP + 4-Amino-5-hydroxymethyl-2-methylpyrimidine <=> ADP + 4-Amino-2-methyl-5-(phosphooxymethyl)pyrimidine (R03471, EC 2.7.1.49). Catalysed by hydroxymethylpyrimidine/phosphomethylpyrimidine kinase: thiD, CCZ27_22335.
Step 3: 4-Amino-2-methyl-5-(phosphooxymethyl)pyrimidine <=> 4-Amino-5-hydroxymethyl-2-methylpyrimidine diphosphate. Reaction R04509 (thiD, CCZ27_22335), as in step 7 of module M00127.
Step 4: 4-Amino-5-hydroxymethyl-2-methylpyrimidine diphosphate + 4-Methyl-5-(2-phosphooxyethyl)thiazole <=> Thiamin monophosphate. 4-Amino-5-hydroxymethyl-2-methylpyrimidine diphosphate + 4-Methyl-5-(2-phosphooxyethyl)thiazole <=> Diphosphate + Thiamin monophosphate (R03223, EC 2.5.1.3). Catalysed by thiamine-phosphate pyrophosphorylase: CCZ27_22340.

Dimethylsulfoniopropionate (DMSP) degradation, demethylation pathway, DMSP => methanethiol (module M00990, partly present)
Step 1: S,S-Dimethyl-beta-propiothetin <=> 3-(Methylthio)propanoate. Reaction R10333. No gene is listed for this step.
Step 2: 3-(Methylthio)propanoate <=> 3-(Methylthio)propanoyl-CoA. ATP + 3-(Methylthio)propanoate + CoA <=> AMP + Diphosphate + 3-(Methylthio)propanoyl-CoA (R10820, EC 6.2.1.44). Catalysed by 3-(methylthio)propionyl---CoA ligase: CCZ27_09940.
Step 3: 3-(Methylthio)propanoyl-CoA <=> 3-(Methylthio)acryloyl-CoA. 3-(Methylthio)propanoyl-CoA + Acceptor <=> 3-(Methylthio)acryloyl-CoA + Reduced acceptor (R11130, EC 1.3.99.41). Catalysed by 3-(methylsulfanyl)propanoyl-CoA dehydrogenase: CCZ27_01425, CCZ27_09905, CCZ27_17815.
Step 4: 3-(Methylthio)acryloyl-CoA <=> Methanethiol + Acetaldehyde. 3-(Methylthio)acryloyl-CoA + 2 H2O <=> Acetaldehyde + Methanethiol + CoA + CO2 (R10936, EC 4.2.1.155). Catalysed by (methylthio)acryloyl-CoA hydratase: CCZ27_15680, CCZ27_17835.

Serine biosynthesis, glycerate-3P => serine (module M00020, partly present)
Step 1: 3-Phospho-D-glycerate <=> 3-Phosphonooxypyruvate. Reaction R01513. No gene is listed for this step.
Step 2: 3-Phosphonooxypyruvate <=> O-Phospho-L-serine. O-Phospho-L-serine + 2-Oxoglutarate <=> 3-Phosphonooxypyruvate + L-Glutamate (R04173, EC 2.6.1.52). Catalysed by phosphoserine aminotransferase: CCZ27_04720.
Step 3: O-Phospho-L-serine <=> L-Serine. O-Phospho-L-serine + H2O <=> L-Serine + Orthophosphate (R00582, EC 3.1.3.3). Catalysed by phosphoserine phosphatase: serB (CCZ27_07735); phosphoserine / homoserine phosphotransferase: CCZ27_17460.

C10-C20 isoprenoid biosynthesis, bacteria (module M00364, partly present)
Step 1: Dimethylallyl diphosphate + Isopentenyl diphosphate <=> Geranyl diphosphate. Dimethylallyl diphosphate + Isopentenyl diphosphate <=> Diphosphate + Geranyl diphosphate (R01658, EC 2.5.1.1). Catalysed by farnesyl diphosphate synthase: CCZ27_10100.
Step 2: Geranyl diphosphate + Isopentenyl diphosphate <=> trans,trans-Farnesyl diphosphate. Geranyl diphosphate + Isopentenyl diphosphate <=> Diphosphate + trans,trans-Farnesyl diphosphate (R02003, EC 2.5.1.10). Catalysed by farnesyl diphosphate synthase: CCZ27_10100.
Step 3: trans,trans-Farnesyl diphosphate + Isopentenyl diphosphate <=> Geranylgeranyl diphosphate. Reaction R02061. No gene is listed for this step.

Methionine degradation (module M00035, partly present)
Step 1: L-Methionine <=> S-Adenosyl-L-methionine. Orthophosphate + Diphosphate + S-Adenosyl-L-methionine <=> ATP + L-Methionine + H2O (R00177, EC 2.5.1.6). Catalysed by S-adenosylmethionine synthetase: CCZ27_21775.
Step 2: S-Adenosyl-L-methionine <=> S-Adenosyl-L-homocysteine. Reaction R04858. No gene is listed for this step.
Step 3: S-Adenosyl-L-homocysteine <=> L-Homocysteine. S-Adenosyl-L-homocysteine + H2O <=> Adenosine + L-Homocysteine (R00192, EC 3.13.2.1). Catalysed by adenosylhomocysteinase: CCZ27_21770.
Step 4: L-Serine + L-Homocysteine <=> L-Cystathionine. Reaction R01290. No gene is listed for this step.

Polyamine biosynthesis, arginine => agmatine => putrescine => spermidine (module M00133, partly present)
Step 1: L-Arginine <=> Agmatine. L-Arginine <=> Agmatine + CO2 (R00566, EC 4.1.1.19). Catalysed by arginine decarboxylase: CCZ27_03120.
Step 2: Agmatine <=> Putrescine. Reaction R01157. No gene is listed for this step.
Step 3: New starting compound: S-Adenosyl-L-methionine <=> S-Adenosylmethioninamine. Reaction R00178. No gene is listed for this step.
Step 4: S-Adenosylmethioninamine + Putrescine <=> Spermidine. S-Adenosylmethioninamine + Putrescine <=> 5'-Methylthioadenosine + Spermidine (R01920, EC 2.5.1.16). Catalysed by spermidine synthase: CCZ27_06220, CCZ27_08375, CCZ27_19900.

Propanoyl-CoA metabolism, propanoyl-CoA => succinyl-CoA (module M00741, partly present)
Step 1: Propanoyl-CoA <=> (S)-Methylmalonyl-CoA. ATP + Propanoyl-CoA + HCO3- <=> ADP + Orthophosphate + (S)-Methylmalonyl-CoA (R01859, EC 6.4.1.3). Catalysed by propionyl-CoA carboxylase alpha subunit: accC (CCZ27_14800); propionyl-CoA carboxylase beta subunit: CCZ27_14805.
Step 2: (S)-Methylmalonyl-CoA <=> (R)-Methylmalonyl-CoA. Reaction R02765. No gene is listed for this step.
